Glycine, serine, alanine, and threonine metabolism in Salmonella enterica subsp enterica serovar Agona str 28 O 08
Subsystem of AGORA2 Salmonella enterica subsp enterica serovar Agona str 28 O 08, a genome-scale metabolic model of Salmonella enterica subsp enterica serovar Agona str 28 O 08, version 2.01. It holds 21 reactions and 35 genes.

1. aspartate kinase, irreversible (ASPKi)
   L-aspartate + ATP → 4-Phospho-L-aspartate + ADP  (cytosol)
   Genes: 1265615.3.1300.peg or 1265615.3.2900.peg or 1265615.3.3450.peg

2. aspartate-semialdehyde dehydrogenase (ASAD), EC 1.2.1.11
   L-Aspartate 4-semialdehyde + NADP+ + phosphate ⇌ 4-Phospho-L-aspartate + H+ + NADPH  (cytosol)
   Genes: 1265615.3.592_2.peg

3. Choline sulfate sulfohydrolase (CHOLSH), EC 3.1.6.6
   Choline sulfate + H2O → Choline + H+ + sulfate  (cytosol)
   Genes: SA28_RS07905

4. choline dehydrogenase (CHOLD), EC 1.1.1.-, 1.1.1.1
   Choline + NAD+ → betaine aldehyde + H+ + NADH  (cytosol)
   Genes: SA28_RS25600 or SA28_RS20840 or SA28_RS15010 or WP_000864936.1 or WP_000152567.1

5. homoserine dehydrogenase (NADH) (HSDx), EC 1.1.1.3
   L-homoserine + NAD+ ⇌ L-Aspartate 4-semialdehyde + H+ + NADH  (cytosol)
   Genes: 1265615.3.2900_1.peg or 1265615.3.3450_1.peg

6. homoserine dehydrogenase (NADPH) (HSDy), EC 1.1.1.3
   L-homoserine + NADP+ ⇌ L-Aspartate 4-semialdehyde + H+ + NADPH  (cytosol)
   Genes: 1265615.3.2900.peg or 1265615.3.3450.peg

7. homoserine kinase (HSK), EC 2.7.1.39
   ATP + L-homoserine → ADP + H+ + O-phosphonato-L-homoserine(2-)  (cytosol)
   Genes: 1265615.3.3451_6.peg

8. Threonine Synthase (THRS), EC 4.2.3.1
   H2O + O-phosphonato-L-homoserine(2-) → phosphate + L-threonine  (cytosol)
   Genes: 1265615.3.3452.peg

9. Threonine aldolase (THRAi)
   L-threonine → Acetaldehyde + Glycine  (cytosol)
   Genes: 1265615.3.3249.peg

10. glycine-cleavage complex (GCCa), EC 1.4.4.2
   Glycine + H+ + Lipoylprotein → S-Aminomethyldihydrolipoylprotein + CO2  (cytosol)
   Genes: SA28_RS07060

11. glycine cleavage complex (GCCb), EC 2.1.2.10
   S-Aminomethyldihydrolipoylprotein + 5,6,7,8-Tetrahydrofolate → Dihydrolipolprotein + 5,10-Methylenetetrahydrofolate + Ammonium  (cytosol)
   Genes: (SA28_RS07070 and SA28_RS07065) or (WP_001028589.1 or SA28_RS11260)

12. glycine-cleavage complex (GCCc), EC 1.8.1.4
   Dihydrolipolprotein + NAD+ → H+ + Lipoylprotein + NADH  (cytosol)
   Genes: (SA28_RS07065 and SA28_RS07060) or (unknown gene and SA28_RS07065 and unknown gene)

13. Glycine Hydroxymethyltransferase, Reversible (GHMT2r), EC 2.1.2.1
   L-serine + 5,6,7,8-Tetrahydrofolate ⇌ Glycine + H2O + 5,10-Methylenetetrahydrofolate  (cytosol)
   Genes: 1265615.3.4495.peg

14. glycine C-acetyltransferase irreversible (GLYATi)
   Acetyl-CoA + Glycine → L-2-amino-3-oxobutanoic acid + CoA  (cytosol)
   Genes: 1265615.3.3120_4.peg

15. L-threonine dehydrogenase (THRD), EC 1.1.1.103
   NAD+ + L-threonine → L-2-amino-3-oxobutanoic acid + H+ + NADH  (cytosol)
   Genes: 1265615.3.3119.peg

16. L-Threonine Deaminase (THRD_L), EC 4.3.1.19
   L-threonine → 2-Oxobutanoate + Ammonium  (cytosol)
   Genes: 1265615.3.3554_3.peg or 1265615.3.723_2.peg

17. O-carbamoyl-L-serine ammonia-lyase (decarboxylating; pyruvate-forming) (OCSERAL)
   H2O + H+ + O-Carbamoyl-L-serine ⇌ CO2 + 2 Ammonium + Pyruvate  (cytosol)
   Genes: WP_001518989.1 or WP_000626384.1 or WP_000624277.1

18. 3-Phospho-D-glycerateNAD+ 2-oxidoreductase (PGCDr), EC 1.1.1.95
   3-Phospho-D-glycerate + NAD+ ⇌ 3-phosphonatooxypyruvate(3-) + H+ + NADH  (cytosol)
   Genes: 1265615.3.39.peg

19. Phosphoserine Transaminase (PSERT), EC 2.6.1.52
   3-phosphonatooxypyruvate(3-) + L-glutamate → 2-Oxoglutarate + O-Phospho-L-serine  (cytosol)
   Genes: 1265615.3.1850_2.peg

20. Phosphoserine Phosphatase (L-Serine) (PSP_L), EC 3.1.3.3
   H2O + O-Phospho-L-serine → phosphate + L-serine  (cytosol)
   Genes: 1265615.3.3426_4.peg or 1265615.3.3427_4.peg or 1265615.3.4241_4.peg

21. d_Serine deaminase (SERD_D), EC 4.3.1.18
   D-serine → Ammonium + Pyruvate  (cytosol)
   Genes: SA28_RS21440 or WP_000427987.1

Genes: 1265615.3.592_2.peg, 1265615.3.1300.peg, 1265615.3.2900.peg, 1265615.3.3450.peg, SA28_RS25600, SA28_RS20840, SA28_RS15010, WP_000864936.1, WP_000152567.1, SA28_RS07905, SA28_RS07060, SA28_RS07070, SA28_RS07065, WP_001028589.1, SA28_RS11260, 1265615.3.4495.peg, 1265615.3.3120_4.peg, 1265615.3.2900_1.peg, 1265615.3.3450_1.peg, 1265615.3.3451_6.peg, WP_001518989.1, WP_000626384.1, WP_000624277.1, 1265615.3.39.peg, 1265615.3.1850_2.peg, 1265615.3.3426_4.peg, 1265615.3.3427_4.peg, 1265615.3.4241_4.peg, SA28_RS21440, WP_000427987.1, 1265615.3.3249.peg, 1265615.3.3119.peg, 1265615.3.3554_3.peg, 1265615.3.723_2.peg, 1265615.3.3452.peg